EMBL GEMs Acinetobacter baumannii AB030: Transport
Organism: Acinetobacter baumannii AB030
58 reactions and 55 genes.
The model file names no subsystems; reactions are grouped by the subsystem or pathway that their identifiers have in BiGG, VMH, KEGG or MetaCyc, so a group may be only a fragment of its pathway.

- H+ [extracellular space] + 2-Phosphoglycolate [extracellular space] <-> 2-Phosphoglycolate [cytosol] + H+ [cytosol]. 2 Phosphoglycolate transport inout via proton symport, no gene assigned.
- 4-Hydroxy-L-threonine [extracellular space] <-> 4-Hydroxy-L-threonine [periplasm]. 4-hydroxy-L-threonine transport, encoded by FQU82_RS09985.
- L Arabinitol [extracellular space] <-> L Arabinitol [cytosol]. L arabinitol transport via passive diffusion, no gene assigned.
- Adenosine [extracellular space] + H+ [extracellular space] -> Adenosine [cytosol] + H+ [cytosol]. Adenosine transport in via proton symport, encoded by WP_000378378.1.
- Putrescine [cytosol] + Agmatine [periplasm] <-> Agmatine [cytosol] + Putrescine [periplasm]. Agmatine/putrescine antiporter (periplasm), encoded by WP_000093788.1 or WP_000107090.1.
- L-Aspartate [extracellular space] + H+ [extracellular space] <-> L-Aspartate [cytosol] + H+ [cytosol]. L aspartate reversible transport via proton symport, encoded by gltP.
- Beta-Alanine [extracellular space] + H+ [extracellular space] -> Beta-Alanine [cytosol] + H+ [cytosol]. Beta Alanine transport in via proton symport, encoded by WP_000718864.1 or WP_001121395.1.
- H+ [extracellular space] + R R 2 3 Butanediol [extracellular space] -> H+ [cytosol] + R R 2 3 Butanediol [cytosol]. Butanediol transport inout via proton symport, no gene assigned.
- Cadmium [cytosol] + H+ [extracellular space] + Potassium [extracellular space] -> H+ [cytosol] + Potassium [cytosol] + Cadmium [extracellular space]. Cadminum transport out via antiport, encoded by WP_000508762.1.
- ATP [cytosol] + H2O [cytosol] + L-Carnitine [extracellular space] -> ADP [cytosol] + L-Carnitine [cytosol] + H+ [cytosol] + Phosphate [cytosol]. L-carnitine transport via ABC system, no gene assigned.
- H+ [extracellular space] + Chromate [cytosol] -> H+ [cytosol] + Chromate [extracellular space]. Chromate transport out via proton antiport, encoded by WP_001186380.1.
- Cytosine [extracellular space] + H+ [extracellular space] -> Cytosine [cytosol] + H+ [cytosol]. Cytosine transport in via proton symport, encoded by WP_000378378.1.
- ATP [cytosol] + Cu2+ [cytosol] + H2O [cytosol] -> ADP [cytosol] + H+ [cytosol] + Phosphate [cytosol] + Cu2+ [extracellular space]. Copper export via ATPase (EC 3.6.3.4), encoded by WP_000377526.1.
- H+ [extracellular space] + Diacetyl [cytosol] -> H+ [cytosol] + Diacetyl [extracellular space]. Diacetyl transport out via proton antiport, no gene assigned.
- D-Alanine [extracellular space] + H+ [extracellular space] <-> D-Alanine [cytosol] + H+ [cytosol]. D-alanine transport via proton symport, encoded by FQU82_RS01070 or FQU82_RS15930.
- Dodecanoate (n-C12:0) [periplasm] + H+ [periplasm] -> Dodecanoate (n-C12:0) [cytosol] + H+ [cytosol]. Dodecanoate transport via proton symport, encoded by WP_000349492.1.
- H+ [extracellular space] + D-Serine [extracellular space] <-> H+ [cytosol] + D-Serine [cytosol]. D-serine transport via proton symport, encoded by FQU82_RS01070.
- Ethanolamine [extracellular space] + H+ [extracellular space] -> Ethanolamine [cytosol] + H+ [cytosol]. Ethanolamine transport inout via proton symport, encoded by WP_001075433.1.
- ATP [cytosol] + H2O [cytosol] + Fe2+ [extracellular space] -> ADP [cytosol] + Fe2+ [cytosol] + H+ [cytosol] + Phosphate [cytosol]. Iron (II) transport via ABC system, encoded by WP_000061702.1.
- Fe3+ [extracellular space] -> Fe3+ [cytosol]. Ferric iron uptake, plasma membrane, encoded by WP_000018542.1.
- Phosphoenolpyruvate [cytosol] + D-Fructose [extracellular space] -> D-Fructose 1-phosphate [cytosol] + Pyruvate [cytosol]. D-fructose transport via PEP:Pyr PTS, encoded by WP_000880349.1 and WP_001192459.1.
- Fumarate [extracellular space] + H+ [extracellular space] <-> Fumarate [cytosol] + H+ [cytosol]. Fumarate reversible transport via symport, encoded by WP_000810600.1.
- ATP [cytosol] + H2O [cytosol] + L-Glutamine [extracellular space] -> ADP [cytosol] + L-Glutamine [cytosol] + H+ [cytosol] + Phosphate [cytosol]. L-glutamine transport via ABC system (EC 3.6.3.21), encoded by WP_000418066.1 and WP_001104474.1 and WP_001130362.1 and WP_024437489.1.
- L-Glutamate [extracellular space] + H+ [extracellular space] <-> L-Glutamate [cytosol] + H+ [cytosol]. L glutamate transport via proton symport  reversible, encoded by gltS or gltP or WP_000810600.1 or WP_002000599.1.
- L-Glutamate [extracellular space] + Sodium [extracellular space] -> L-Glutamate [cytosol] + Sodium [cytosol]. Na+/glutamate symport, encoded by gltS or WP_000810600.1 or FQU82_RS14470.
- Glycine betaine [extracellular space] + H+ [extracellular space] <-> Glycine betaine [cytosol] + H+ [cytosol]. Glycine betaine transport via proton symport, reversible, encoded by WP_000370162.1.
- H+ [periplasm] + Hexadecanoate (n-C16:0) [periplasm] -> H+ [cytosol] + Hexadecanoate (n-C16:0) [cytosol]. Hexadecanoate transport via proton symport, encoded by WP_031975051.1.
- ATP [cytosol] + H2O [cytosol] + Hexanesulfonate [extracellular space] -> ADP [cytosol] + H+ [cytosol] + Phosphate [cytosol] + Hexanesulfonate [cytosol]. Hexanesulfonate transport via ABC system, no gene assigned.
- ATP [cytosol] + H2O [cytosol] + L-Histidine [extracellular space] -> ADP [cytosol] + H+ [cytosol] + L-Histidine [cytosol] + Phosphate [cytosol]. L-histidine transport via ABC system (EC 3.6.3.21), encoded by FQU82_RS13355 and WP_000135840.1 and WP_000438616.1 and WP_000569984.1.
- H+ [extracellular space] + L-Histidine [extracellular space] <-> H+ [cytosol] + L-Histidine [cytosol]. L histidine reversible transport via proton symport, encoded by WP_000107090.1 or WP_001183126.1 or FQU82_RS17445.
- H+ [extracellular space] + 4-Hydroxyphenylacetate [extracellular space] <-> H+ [cytosol] + 4-Hydroxyphenylacetate [cytosol]. Ydroxyphenylacetate transport in via proton symporter, encoded by WP_000381876.1.
- H+ [extracellular space] + L-Isoleucine [extracellular space] <-> H+ [cytosol] + L-Isoleucine [cytosol]. L isoleucine reversible transport via proton symport, encoded by brnQ.
- H+ [extracellular space] + Inosine [extracellular space] -> H+ [cytosol] + Inosine [cytosol]. Inosine transport in via proton symport, encoded by WP_000378378.1.
- Potassium [extracellular space] -> Potassium [cytosol]. Potassium transport via uniport (facilitated diffusion), encoded by WP_001221044.1.
- H+ [extracellular space] + L-Leucine [extracellular space] <-> H+ [cytosol] + L-Leucine [cytosol]. L leucine reversible transport via proton symport, encoded by brnQ.
- L-Leucine [periplasm] + Sodium [periplasm] <-> L-Leucine [cytosol] + Sodium [cytosol]. L-leucine transport in via sodium symport, encoded by brnQ.
- L-Lysine [cytosol] + H+ [extracellular space] -> H+ [cytosol] + L-Lysine [extracellular space]. L lysine transport out via proton antiport reversible, encoded by WP_000886289.1.
- H+ [extracellular space] + L-Malate [extracellular space] <-> H+ [cytosol] + L-Malate [cytosol]. L malate reversible transport via proton symport, encoded by WP_000810600.1.
- ATP [cytosol] + H2O [cytosol] + L-Methionine [extracellular space] -> ADP [cytosol] + H+ [cytosol] + L-Methionine [cytosol] + Phosphate [cytosol]. L-methionine transport via ABC system, encoded by WP_000079417.1 and FQU82_RS12715 and WP_001153960.1.
- Magnesium [extracellular space] -> Magnesium [cytosol]. Magnesium transport in/out via permease (no H+), encoded by WP_001198548.1.
- H+ [extracellular space] + Mn2+ [extracellular space] -> H+ [cytosol] + Mn2+ [cytosol]. Manganese transport in via proton symport, no gene assigned.
- Sodium [cytosol] + 2 H+ [extracellular space] -> 2 H+ [cytosol] + Sodium [extracellular space]. Sodium proton antiporter (H:NA is 2), encoded by FQU82_RS01955.
- ATP [cytosol] + H2O [cytosol] + Nickel [extracellular space] -> ADP [cytosol] + H+ [cytosol] + Nickel [cytosol] + Phosphate [cytosol]. Nickel transport via ABC system (EC 3.6.3.24), no gene assigned.
- H+ [extracellular space] + L-Phenylalanine [extracellular space] <-> H+ [cytosol] + L-Phenylalanine [cytosol]. L phenylalanine reversible transport via proton symport, encoded by WP_000107090.1.
- ATP [cytosol] + H2O [cytosol] + Phosphate [extracellular space] -> ADP [cytosol] + H+ [cytosol] + 2 Phosphate [cytosol]. Phosphate transport via ABC system (EC 3.6.3.27), encoded by pstB or (pstA and pstB and WP_024437079.1 and WP_042791491.1).
- ATP [cytosol] + H2O [cytosol] + D-Ribose [cytosol] -> ADP [cytosol] + H+ [cytosol] + Phosphate [cytosol] + D-Ribose [extracellular space]. D ribose transport out via ABC system, no gene assigned.
- H+ [extracellular space] + Shikimate [extracellular space] <-> H+ [cytosol] + Shikimate [cytosol]. SKMt2, encoded by WP_000446411.1.
- H+ [extracellular space] + Sulfate [extracellular space] -> H+ [cytosol] + Sulfate [cytosol]. Sulfate transport in via proton symport, encoded by WP_000957167.1.
- Sulfur [extracellular space] <-> Sulfur [cytosol]. Sulfur diffusion, spontaneous (no gene).
- ATP [cytosol] + H2O [cytosol] + Taurine [extracellular space] -> ADP [cytosol] + H+ [cytosol] + Phosphate [cytosol] + Taurine [cytosol]. Taurine transport via ABC system (EC 3.6.3.36), encoded by WP_000028992.1 and WP_000105187.1 and WP_001092654.1.
- H+ [extracellular space] + L-Tryptophan [extracellular space] <-> H+ [cytosol] + L-Tryptophan [cytosol]. L tryptophan reversible transport via proton symport, encoded by WP_000107090.1.
- H+ [periplasm] + Tetradecanoate (n-C14:0) [periplasm] -> H+ [cytosol] + Tetradecanoate (n-C14:0) [cytosol]. Tetradecanoate transport via proton symport, encoded by WP_000349492.1.
- H+ [extracellular space] + L-Tyrosine [extracellular space] <-> H+ [cytosol] + L-Tyrosine [cytosol]. L tyrosine reversible transport via proton symport, encoded by WP_000107090.1.
- H+ [extracellular space] + Uracil [extracellular space] -> H+ [cytosol] + Uracil [cytosol]. Uracil transport in via proton symport, encoded by WP_002057504.1.
- H+ [extracellular space] + Urate [extracellular space] <-> H+ [cytosol] + Urate [cytosol]. Urate permease, encoded by WP_001016456.1.
- H+ [extracellular space] + L-Valine [extracellular space] <-> H+ [cytosol] + L-Valine [cytosol]. L valine reversible transport via proton symport, encoded by brnQ.
- H+ [extracellular space] + Xanthine [extracellular space] -> H+ [cytosol] + Xanthine [cytosol]. Xanthine transport in via proton symport, encoded by WP_000070856.1 or WP_001016456.1.
- Zinc [cytosol] + H+ [extracellular space] + Potassium [extracellular space] -> H+ [cytosol] + Potassium [cytosol] + Zinc [extracellular space]. Zinc transport out via antiport, encoded by WP_000508762.1.

Genes: FQU82_RS09985, WP_000378378.1, WP_000093788.1, WP_000107090.1, gltP, WP_000718864.1, WP_001121395.1, WP_000508762.1, WP_001186380.1, WP_000377526.1, FQU82_RS01070, FQU82_RS15930, WP_000349492.1, WP_001075433.1, WP_000061702.1, WP_000018542.1, WP_000880349.1, WP_001192459.1, WP_000810600.1, WP_000418066.1, WP_001104474.1, WP_001130362.1, WP_024437489.1, gltS, WP_002000599.1, FQU82_RS14470, WP_000370162.1, WP_031975051.1, FQU82_RS13355, WP_000135840.1, WP_000438616.1, WP_000569984.1, WP_001183126.1, FQU82_RS17445, WP_000381876.1, brnQ, WP_001221044.1, WP_000886289.1, WP_000079417.1, FQU82_RS12715, WP_001153960.1, WP_001198548.1, FQU82_RS01955, pstB, pstA, WP_024437079.1, WP_042791491.1, WP_000446411.1, WP_000957167.1, WP_000028992.1, WP_000105187.1, WP_001092654.1, WP_002057504.1, WP_001016456.1, WP_000070856.1